Organism: Saccharomyces cerevisiae S288C
Source: YMDB

Proteins
Probable 1-acyl-sn-glycerol-3-phosphate acyltransferase (SLC1, YDL052C, P33333); Glycerol-3-phosphate O-acyltransferase 1 (GPT1, YBL011W, P32784); Glycerol-3-phosphate O-acyltransferase 2 (GPT2, YKR067W, P36148); Lysophospholipid acyltransferase (ALE1, YOR175C, Q08548); CDP-diacylglycerol--glycerol-3-phosphate 3-phosphatidyltransferase (PGS1, YCL004W, P25578); Phosphatidate cytidylyltransferase (CDS1, YBR029C, P38221); Cardiolipin synthase (CRD1, YDL142C, Q07560); Lipase 5 (TGL5, YOR081C, Q12043); Lipase 4 (TGL4, YKR089C, P36165); Phosphatidylglycerophosphatase GEP4, mitochondrial (GEP4, YHR100C, P38812); Taz1p (N1NWI7); Cld1p (N1P9W4); Mitochondrial distribution and morphology protein 35 (MDM35, YKL053C-A, O60200); Mitochondrial distribution and morphology protein 10 (MDM10, YAL010C, P18409); Maintenance of mitochondrial morphology protein 1 (MMM1, YLL006W, P41800); Mitochondrial distribution and morphology protein 34 (MDM34, YGL219C, P53083); Phosphatidate cytidylyltransferase, mitochondrial (TAM41, YGR046W, P53230); Protein UPS1, mitochondrial (UPS1, YLR193C, Q05776); Lysophosphatidic acid:oleoyl-CoA acyltransferase 1 (LOA1, YPR139C, Q06508); Mitochondrial distribution and morphology protein 12 (MDM12, YOL009C, Q92328)

Metabolites
Coenzyme A; Glycerol 3-phosphate; Pyrophosphate; LPA(16:0/0:0); Cytidine triphosphate; Palmityl-CoA; Dihydroxyacetone phosphate; Cytidine monophosphate; NADPH; NADP; hexadec-2-enoyl-CoA; palmitoyl-CoA; hydron; water; phosphate; PA(16:0/16:1(9Z)); CL(12:0/15:0/22:1(9Z)/23:1(11Z)); 1-MLCL(0:0/16:0/16:0/16:0); 2-MLCL(16:0/16:0/16:0/0:0); CDP-DG(12:0/15:0); CDP-DG(22:1(9Z)/23:1(11Z)); PA(12:0/15:0); PGP(16:0/16:0); PG(16:0/16:0); Glycerone phosphate

Reactions of these enzymes among the pathway's metabolites
1. PA(12:0/15:0) + Hydrogen Ion + Cytidine triphosphate => Pyrophosphate + CDP-DG(12:0/15:0); enzyme: Phosphatidate cytidylyltransferase (CDS1), Phosphatidate cytidylyltransferase, mitochondrial (TAM41)
2. CDP-DG(12:0/15:0) + Glycerol 3-phosphate => PGP(16:0/16:0) + Hydrogen Ion + Cytidine monophosphate; enzyme: CDP-diacylglycerol--glycerol-3-phosphate 3-phosphatidyltransferase (PGS1)
3. PGP(16:0/16:0) + water => phosphate + PG(16:0/16:0); enzyme: Phosphatidylglycerophosphatase GEP4, mitochondrial (GEP4)
4. PG(16:0/16:0) + CDP-DG(22:1(9Z)/23:1(11Z)) => Cytidine monophosphate + Hydrogen Ion + CL(12:0/15:0/22:1(9Z)/23:1(11Z)); enzyme: Cardiolipin synthase (CRD1)
5. CL(12:0/15:0/22:1(9Z)/23:1(11Z)) => 1-MLCL(0:0/16:0/16:0/16:0); enzyme: Cld1p (N1P9W4)
6. 2-MLCL(16:0/16:0/16:0/0:0) => CL(12:0/15:0/22:1(9Z)/23:1(11Z)); enzyme: Taz1p (N1NWI7)

Pathway: Cardiolipin Biosynthesis CL(12:0/15:0/22:1(9Z)/23:1(11Z)) (PW006930)